AGORA2 Escherichia coli KTE75: Tetrahydrobiopterin metabolism
Organism: Escherichia coli KTE75
3 reactions and 2 genes.

1. 6, 7-Dihydropteridine Reductase (DHPR), EC 1.5.1.34
   6,7-dihydrobiopterin + proton + Nicotinamide adenine dinucleotide - reduced => Nicotinamide adenine dinucleotide + 5,6,7,8-tetrahydrobiopterin  (cytosol)
   Genes: A1UM_RS22680

2. GTP Cyclohydrolase I (GTPCI), EC 3.5.4.16
   GTP + Water => 7,8-dihydroneopterin 3-triphosphate(4-) + Formate + proton  (cytosol)
   Genes: 1182682.3.2763_1.peg

3. NADPH:6, 7-Dihydropteridine Oxidoreductase Ec:1.5.1.34 (r0398)
   6,7-dihydrobiopterin + proton + Nicotinamide adenine dinucleotide phosphate - reduced => Nicotinamide adenine dinucleotide phosphate + 5,6,7,8-tetrahydrobiopterin  (cytosol)
   Genes: A1UM_RS22680

Genes: A1UM_RS22680, 1182682.3.2763_1.peg